One subsystem of AGORA2 Helicobacter pylori Hp H 34, a genome-scale metabolic model of Helicobacter pylori Hp H 34, version 2.01: 12 reactions and 13 genes.
Reactions are grouped by the subsystem they have in other AGORA2 strains.

1. Erythrose 4-phosphate dehydrogenase, EC 1.2.1.72
   D-Erythrose 4-phosphate + H2O + NAD+ ⇌ 4-Phospho-D-erythronate + 2 H+ + NADH  (cytoplasm)
   Genes: 992069.3.1353.peg or 992069.3.1607.peg
   MetaNetX MNXR1822

2. Erythronate 4-phosphate (4per) dehydrogenase, EC 1.1.1.290
   4-Phospho-D-erythronate + NAD+ ⇌ H+ + NADH + 2-Oxo-3-hydroxy-4-phosphobutanoate  (cytoplasm)
   Genes: 992069.3.413_4.peg or 992069.3.899_4.peg
   MetaNetX MNXR4160

3. O-Phospho-4-hydroxy-L-threonine:2-oxoglutarate aminotransferase, EC 2.6.1.52
   L-glutamate + 2-Oxo-3-hydroxy-4-phosphobutanoate ⇌ 2-Oxoglutarate + O-Phospho-4-hydroxy-L-threonine  (cytoplasm)
   Genes: 992069.3.1160.peg
   MetaNetX MNXR32039

4. 4-Hydroxy-L-threonine synthase, EC 4.2.3.1
   H2O + O-Phospho-4-hydroxy-L-threonine → 4-Hydroxy-L-threonine + phosphate  (cytoplasm)
   Genes: WP_001117358.1 or AYS24_RS01935
   MetaNetX MNXR239

5. NAD-dependent threonine 4-phosphate dehydrogenase, EC 1.1.1.262
   NAD+ + O-Phospho-4-hydroxy-L-threonine ⇌ 2-Amino-3-oxo-4-phosphonooxybutyrate + H+ + NADH  (cytoplasm)
   Genes: 992069.3.299_6.peg
   MetaNetX MNXR85368

6. 4-hydroxythreonine-4-phosphate dehydrogenase, EC 1.1.1.262
   2-Amino-3-oxo-4-phosphonooxybutyrate + H+ → 3-Amino-2-oxopropyl phosphate + CO2  (cytoplasm)
   Genes: WP_001075043.1 or AYS24_RS01380
   MetaNetX MNXR85587

7. pyridoxine 5-phosphate synthase, EC 2.6.99.2
   3-Amino-2-oxopropyl phosphate + 1-deoxy-D-xylulose 5-phosphate → 2 H2O + H+ + Pyridoxine 5-phosphate + phosphate  (cytoplasm)
   Genes: 992069.3.298.peg
   MetaNetX MNXR8716

8. 4-(phosphonooxy)threonine:NAD oxidoreductase
   NAD+ + O-Phospho-4-hydroxy-L-threonine ⇌ 3-Amino-2-oxopropyl phosphate + CO2 + NADH  (cytoplasm)
   Genes: WP_001075043.1 or AYS24_RS01380

9. Pyridoxine biosynthesis glutamine amidotransferase, EC 2.4.2.-
   Glyceraldehyde 3-phosphate + L-glutamine + D-ribulose 5-phosphate(2-) → L-glutamate + 3 H2O + H+ + phosphate + Pyridoxal 5-phosphate  (cytoplasm)
   MetaNetX MNXR79873

10. Pyridoxamine Kinase, EC 2.7.1.35
   ATP + Pyridoxamine → ADP + H+ + Pyridoxamine 5-phosphate  (cytoplasm)
   Genes: AYS24_RS03375 or WP_000261682.1
   Rhea 25107; KEGG R02493; MetaNetX MNXR103357

11. Pyridoxal Kinase, EC 2.7.1.35
   ATP + Pyridoxal → ADP + H+ + Pyridoxal 5-phosphate  (cytoplasm)
   Genes: AYS24_RS03375 or WP_000261682.1
   Rhea 10227; KEGG R00174; MetaNetX MNXR103361

12. Pyridoxine Kinase, EC 2.7.1.35
   ATP + Pyridoxine → ADP + H+ + Pyridoxine 5-phosphate  (cytoplasm)
   Genes: AYS24_RS03375 or WP_000261682.1
   Rhea 25111; KEGG R01909; MetaNetX MNXR103362

Genes: WP_001117358.1, AYS24_RS01935, WP_001075043.1, AYS24_RS01380, 992069.3.1353.peg, 992069.3.1607.peg, 992069.3.1160.peg, 992069.3.298.peg, 992069.3.413_4.peg, 992069.3.899_4.peg, 992069.3.299_6.peg, AYS24_RS03375, WP_000261682.1

Subsystem: Vitamin B6 metabolism